Cellulomonas_SEED_model (itsamit/GCM): Fatty Acid Degradation
Organism: an organism or community that the file does not name
5 reactions and 4 genes.
The model file names no subsystems; reactions are grouped by the subsystem or pathway that their identifiers have in BiGG, VMH, KEGG or MetaCyc, so a group may be only a fragment of its pathway.

1. (S)-3-Hydroxybutanoyl-CoA:NAD+ oxidoreductase, EC 1.1.1.211, 1.1.1.35
   NAD + (S)-3-Hydroxybutyryl-CoA ⇌ NADH + H+ + Acetoacetyl-CoA  (cytosol_0)
   Genes: (unknown gene and fig|6666666.1000126.peg.1165) or fig|6666666.1000126.peg.1165

2. Acetyl-CoA:acetyl-CoA C-acetyltransferase, EC 2.3.1.9
   2 Acetyl-CoA ⇌ CoA + Acetoacetyl-CoA  (cytosol_0)
   Genes: fig|6666666.1000126.peg.1164 or fig|6666666.1000126.peg.2208

3. primary_alcohol:NAD+ oxidoreductase, EC 1.1.1.1, 1.1.1.71
   NAD + 1-Alcohol ⇌ NADH + H+ + RCHO  (cytosol_0)
   Genes: fig|6666666.1000126.peg.149

4. (S)-3-Hydroxybutanoyl-CoA 3-epimerase, EC 5.1.2.3
   (S)-3-Hydroxybutyryl-CoA ⇌ (R)-3-Hydroxybutanoyl-CoA  (cytosol_0)
   Genes: fig|6666666.1000126.peg.1165 or fig|6666666.1000126.peg.1165

5. (S)-3-Hydroxybutanoyl-CoA hydro-lyase, EC 4.2.1.-, 4.2.1.17, 4.2.1.55
   (S)-3-Hydroxybutyryl-CoA ⇌ H2O + Crotonyl-CoA  (cytosol_0)
   Genes: fig|6666666.1000126.peg.1165

Genes: fig|6666666.1000126.peg.1165, fig|6666666.1000126.peg.1164, fig|6666666.1000126.peg.2208, fig|6666666.1000126.peg.149